# Microbial metabolism in diverse environments - Candidatus Carsonella ruddii (Diaphorina cf. continua)
KEGG pathway crr01120
Organism: Candidatus Carsonella ruddii (Diaphorina cf. continua) (Prokaryotes > Bacteria > other Gammaproteobacteria > Carsonella)
Derived from the reference map by orthology, which does not show that the pathway is active here.
Class: Pathway map

## Pentose phosphate pathway (Pentose phosphate cycle) (module M00004, partly present)
1) beta-D-Glucose 6-phosphate <=> D-Glucono-1,5-lactone 6-phosphate. Reaction R02736 or R10907. No gene is listed for this step.
2) D-Glucono-1,5-lactone 6-phosphate <=> 6-Phospho-D-gluconate. Reaction R02035. No gene is listed for this step.
3) 6-Phospho-D-gluconate <=> D-Ribulose 5-phosphate. 6-Phospho-D-gluconate + NADP+ <=> D-Ribulose 5-phosphate + CO2 + NADPH + H+ (R01528, EC 1.1.1.44). Catalysed by 6-phosphogluconate dehydrogenase: gnd (CRDco_0400). Alternatively: 6-Phospho-D-gluconate + NAD+ <=> D-Ribulose 5-phosphate + CO2 + NADH + H+ (R10221, EC 1.1.1.343). Catalysed by 6-phosphogluconate dehydrogenase: gnd.
4) D-Ribulose 5-phosphate <=> D-Xylulose 5-phosphate (R01529, EC 5.1.3.1). Catalysed by ribulose-phosphate 3-epimerase: rpe (CRDco_0875).
5) From the product of step 3: D-Ribulose 5-phosphate <=> D-Ribose 5-phosphate. Reaction R01056. No gene is listed for this step.
6) D-Ribose 5-phosphate + D-Xylulose 5-phosphate <=> Sedoheptulose 7-phosphate + D-Glyceraldehyde 3-phosphate. Sedoheptulose 7-phosphate + D-Glyceraldehyde 3-phosphate <=> D-Ribose 5-phosphate + D-Xylulose 5-phosphate (R01641, EC 2.2.1.1). Catalysed by transketolase: tkt (CRDco_0130).
7) Sedoheptulose 7-phosphate + D-Glyceraldehyde 3-phosphate <=> D-Erythrose 4-phosphate + D-Fructose 6-phosphate (R08575, EC 2.2.1.2). Catalysed by transaldolase: talA (CRDco_1260).
8) D-Erythrose 4-phosphate + D-Xylulose 5-phosphate <=> D-Fructose 6-phosphate + D-Glyceraldehyde 3-phosphate. D-Fructose 6-phosphate + D-Glyceraldehyde 3-phosphate <=> D-Erythrose 4-phosphate + D-Xylulose 5-phosphate (R01067, EC 2.2.1.1). Catalysed by transketolase: tkt.
9) D-Fructose 6-phosphate <=> alpha-D-Glucose 6-phosphate. Reaction R13199. No gene is listed for this step.
10) alpha-D-Glucose 6-phosphate <=> beta-D-Glucose 6-phosphate. Reaction R02739. No gene is listed for this step.

## Further reactions
- Succinate <=> Succinyl-CoA. ATP + Succinate + CoA <=> ADP + Orthophosphate + Succinyl-CoA (R00405, EC 6.2.1.5). Catalysed by succinyl-CoA synthetase alpha subunit: sucD (CRDco_1130); succinyl-CoA synthetase beta subunit: sucC (CRDco_1140).
- Glycine <=> L-Serine. 5,10-Methylenetetrahydrofolate + Glycine + H2O <=> Tetrahydrofolate + L-Serine (R00945, EC 2.1.2.1). Catalysed by glycine hydroxymethyltransferase: glyA (CRDco_0310).
- 5,10-Methylenetetrahydrofolate <=> 5-Methyltetrahydrofolate. 5-Methyltetrahydrofolate + NAD+ <=> 5,10-Methylenetetrahydrofolate + NADH + H+ (R07168, EC 1.5.1.54). Catalysed by methylenetetrahydrofolate reductase (NADH): metF (CRDco_0150).
- L-Aspartate <=> 4-Phospho-L-aspartate. ATP + L-Aspartate <=> ADP + 4-Phospho-L-aspartate (R00480, EC 2.7.2.4). Catalysed by aspartate kinase: lysC (CRDco_1210).
- 4-Phospho-L-aspartate <=> L-Aspartate 4-semialdehyde. L-Aspartate 4-semialdehyde + Orthophosphate + NADP+ <=> 4-Phospho-L-aspartate + NADPH + H+ (R02291, EC 1.2.1.11). Catalysed by aspartate-semialdehyde dehydrogenase: asd (CRDco_0940).
- (S)-Malate <=> Oxaloacetate. (S)-Malate + Quinone <=> Oxaloacetate + Hydroquinone (R00361, EC 1.1.5.4). Catalysed by malate dehydrogenase (quinone): mqo (CRDco_1200).
- L-Glutamate <=> L-Glutamyl-tRNA(Glu). tRNA(Glu) + L-Glutamate + ATP <=> L-Glutamyl-tRNA(Glu) + Diphosphate + AMP (R05578, EC 6.1.1.17). Catalysed by glutamyl-tRNA synthetase: gltX (CRDco_1150).
- D-Ribose 5-phosphate <=> 5-Phospho-alpha-D-ribose 1-diphosphate. ATP + D-Ribose 5-phosphate <=> AMP + 5-Phospho-alpha-D-ribose 1-diphosphate (R01049, EC 2.7.6.1). Catalysed by ribose-phosphate pyrophosphokinase: prs (CRDco_0460).
- L-Serine <=> 5,10-Methylenetetrahydromethanopterin. L-Serine + 5,6,7,8-Tetrahydromethanopterin <=> 5,10-Methylenetetrahydromethanopterin + Glycine + H2O (R09099, EC 2.1.2.1). Catalysed by glycine hydroxymethyltransferase: glyA.
- L-Aspartate 4-semialdehyde <=> (2S,4S)-4-Hydroxy-2,3,4,5-tetrahydrodipicolinate. L-Aspartate 4-semialdehyde + Pyruvate <=> (2S,4S)-4-Hydroxy-2,3,4,5-tetrahydrodipicolinate + H2O (R10147, EC 4.3.3.7). Catalysed by 4-hydroxy-tetrahydrodipicolinate synthase: dapA (CRDco_1180).
- O-Phospho-L-homoserine <=> L-Threonine. O-Phospho-L-homoserine + H2O <=> L-Threonine + Orthophosphate (R01466, EC 4.2.3.1). Catalysed by threonine synthase: thrC (CRDco_1350).
- L-Homoserine <=> L-Aspartate 4-semialdehyde. L-Homoserine + NAD+ <=> L-Aspartate 4-semialdehyde + NADH + H+ (R01773, EC 1.1.1.3). Catalysed by homoserine dehydrogenase: thrA (CRDco_1360).
- L-Homoserine <=> L-Aspartate 4-semialdehyde. L-Homoserine + NADP+ <=> L-Aspartate 4-semialdehyde + NADPH + H+ (R01775, EC 1.1.1.3). Catalysed by homoserine dehydrogenase: thrA.
- N-Succinyl-LL-2,6-diaminoheptanedioate <=> LL-2,6-Diaminoheptanedioate. N-Succinyl-LL-2,6-diaminoheptanedioate + H2O <=> Succinate + LL-2,6-Diaminoheptanedioate (R02734, EC 3.5.1.18). Catalysed by succinyl-diaminopimelate desuccinylase: dapE (CRDco_0160).
- LL-2,6-Diaminoheptanedioate <=> meso-2,6-Diaminoheptanedioate (R02735, EC 5.1.1.7). Catalysed by diaminopimelate epimerase: dapF (CRDco_1890).
- meso-2,6-Diaminoheptanedioate <=> L-Lysine. meso-2,6-Diaminoheptanedioate <=> L-Lysine + CO2 (R00451, EC 4.1.1.20). Catalysed by diaminopimelate decarboxylase: lysA (CRDco_1880).
- 2,3,4,5-Tetrahydrodipicolinate <=> (2S,4S)-4-Hydroxy-2,3,4,5-tetrahydrodipicolinate. 2,3,4,5-Tetrahydrodipicolinate + NAD+ + H2O <=> (2S,4S)-4-Hydroxy-2,3,4,5-tetrahydrodipicolinate + NADH + H+ (R04198, EC 1.17.1.8). Catalysed by 4-hydroxy-tetrahydrodipicolinate reductase: dapB (CRDco_0750).
- 2,3,4,5-Tetrahydrodipicolinate <=> (2S,4S)-4-Hydroxy-2,3,4,5-tetrahydrodipicolinate. 2,3,4,5-Tetrahydrodipicolinate + NADP+ + H2O <=> (2S,4S)-4-Hydroxy-2,3,4,5-tetrahydrodipicolinate + NADPH + H+ (R04199, EC 1.17.1.8). Catalysed by 4-hydroxy-tetrahydrodipicolinate reductase: dapB.
- 2,3,4,5-Tetrahydrodipicolinate <=> N-Succinyl-2-L-amino-6-oxoheptanedioate. Succinyl-CoA + 2,3,4,5-Tetrahydrodipicolinate + H2O <=> CoA + N-Succinyl-2-L-amino-6-oxoheptanedioate (R04365, EC 2.3.1.117). Catalysed by 2,3,4,5-tetrahydropyridine-2,6-dicarboxylate N-succinyltransferase: dapD (CRDco_0170).
